AGORA2 Acinetobacter baumannii AB405E4: Pentose and glucuronate interconversions
Organism: Acinetobacter baumannii AB405E4
4 reactions and 4 genes.

- 2,5-Dioxopentanoate + H2O + NADP+ ⇌ 2-Oxoglutarate + 2 H+ + NADPH in the cytosol. 2,5-dioxopentanoate:NADP+ 5-oxidoreductase (EC 1.2.1.3, 1.2.1.26), encoded by B822_RS0113555.
- D-ribulose 5-phosphate(2-) ⇌ D-Arabinose 5-phosphate in the cytosol. arabinose-5-phosphate isomerase (EC 5.3.1.13), encoded by B822_RS0109455.
- L-Ribulose 5-phosphate ⇌ L-Xylulose 5-phosphate in the cytosol. L-ribulose-5-phosphate 3-epimerase (EC 5.1.3.22, 5.-.-.-), encoded by 1222033.3.1963_38.peg.
- D-Xylonate → 2-Dehydro-3-deoxy-D-xylonate + H2O in the cytosol. D-Xylonate hydro-lyase (EC 4.2.1.82), encoded by B822_RS0110665.

Genes: B822_RS0113555, B822_RS0109455, 1222033.3.1963_38.peg, B822_RS0110665